Path2Models BMID000000141813: C5-Branched dibasic acid metabolism
Organism: Lysinibacillus sphaericus (strain C3-41)
5 reactions and 11 genes.
The model assigns no subsystems; reactions are grouped by the KEGG pathway of their KEGG reaction, so a group may be only a fragment of its pathway. Arrows are two-way because the pipeline did not curate directions.

1. R03898 (MNXR15483_i), EC 4.2.1.35
   H2O + citraconate(2-) <=> D-erythro-3-methylmalate(2-)  (intracellular)
   Genes: Bsph_3383 or Bsph_3384

2. (2R,3S)-3-methylmalate:NAD+ oxidoreductase (MNXR14719_i), EC 1.1.1.85, 1.1.1.n5
   NADH(2-) + CO(2) + 2-oxobutanoate <=> D-erythro-3-methylmalate(2-) + NAD(+)  (intracellular)
   Genes: Bsph_3385

3. (R)-2-Methylmalate hydro-lyase (MNXR7636_i), EC 4.2.1.35
   H2O + citraconate(2-) <=> D-citramalate(2-)  (intracellular)
   Genes: Bsph_3383 or Bsph_3384

4. pyruvate:pyruvate acetaldehydetransferase (decarboxylating) (MNXR392_i), EC 2.2.1.6, 4.1.3.18
   H(+) + 2 pyruvate <=> CO(2) + 2-acetyllactate  (intracellular)
   Genes: Bsph_3388 or Bsph_3389 or Bsph_4726 or MetaCyc_GJEL_3373_MONOMER or MetaCyc_GJEL_3374_MONOMER or MetaCyc_GJEL_4725_MONOMER

5. Itaconate:CoA ligase (ADP-forming) (MNXR3139_i), EC 6.2.1.5
   CoA + itaconate(2-) + ATP <=> itaconyl-CoA(5-) + ADP + phosphate  (intracellular)
   Genes: Bsph_1537 or Bsph_1538

Genes: Bsph_3383, Bsph_3384, Bsph_3385, Bsph_3388, Bsph_3389, Bsph_4726, MetaCyc_GJEL_3373_MONOMER, MetaCyc_GJEL_3374_MONOMER, MetaCyc_GJEL_4725_MONOMER, Bsph_1537, Bsph_1538